A KEGG organism pathway
Organism: Streptomyces coeruleorubidus (Prokaryotes > Bacteria > Actinomycetota > Streptomyces)
Derived from the reference map by orthology, which does not show that the pathway is active here.

Reaction sequence 1:
Step 1: Nitrate => Nitrite. Nitrite + Acceptor + H2O <=> Nitrate + Reduced acceptor (R00798, EC 1.7.99.-). Catalysed by assimilatory nitrate reductase electron transfer subunit: CP976_14475; assimilatory nitrate reductase catalytic subunit: CP976_14425.
Step 2: Nitrite => Ammonia. Ammonia + 3 NAD+ + 2 H2O <=> Nitrite + 3 NADH + 3 H+ (R00787, EC 1.7.1.15). Catalysed by nitrite reductase (NADH) large subunit: CP976_14480; nitrite reductase (NADH) small subunit: nirD (CP976_14485).

This pathway is Nitrogen cycle - Streptomyces coeruleorubidus.
KEGG pathway scoe01310
Class: Pathway map
